Valine, leucine and isoleucine degradation in Azotobacter vinelandii DJ
Subsystem of Azotobacter vinelandii DJ (jmcamza/biotech-strains-gems), a genome-scale metabolic model of Azotobacter vinelandii DJ. It holds 4 reactions and 2 genes.
The model file names no subsystems; reactions are grouped by the subsystem or pathway that their identifiers have in BiGG, VMH, KEGG or MetaCyc, so a group may be only a fragment of its pathway.

1. 3-hydroxyacyl-CoA dehydratase (3-hydroxyisobutyryl-CoA) (mitochondria) (ECOAH12), EC 4.2.1.17
   H2O + 2-Methylprop-2-enoyl-CoA => (S)-3-Hydroxyisobutyryl-CoA  (cytosol)

2. 2 Methylprop 2 enoyl CoA  2 Methylbut 2 enoyl CoA (ECOAH9ir), EC 4.2.1.17
   H2O + Trans-2-Methylbut-2-enoyl-CoA <=> (S)-3-Hydroxy-2-methylbutyryl-CoA  (cytosol)
   Genes: ACZ5DL_RS17330 [WP_041807517_1]

3. 3 hydroxyacyl CoA dehydrogenase  2 Methylacetoacetyl CoA (HACD9), EC 1.1.1.35
   NAD+ + (S)-3-Hydroxy-2-methylbutyryl-CoA <=> H+ + NADH + 2-Methyl-3-acetoacetyl-CoA  (cytosol)

4. 2-Methylacetyl-CoA thiolase (MACCOAT), EC 2.3.1.9
   CoA + 2-Methyl-3-acetoacetyl-CoA => Acetyl-CoA + Propanoyl-CoA  (cytosol)
   Genes: ACZ5DL_RS12590 [WP_012700950_1]